One subsystem of Gut microbiome atlas model msp_0938, a genome-scale metabolic model of [Firmicutes] bacterium CAG:536 (metagenomic species pangenome msp_0938): 19 reactions.
The model file names no subsystems; reactions are grouped by the subsystem or pathway that their identifiers have in BiGG, VMH, KEGG or MetaCyc, so a group may be only a fragment of its pathway.

1. 1,2-Dihydronaphthalene-1,2-diol dehydrogenase, EC 1.3.1.20
   NADP + 1,2-Dihydronaphthalene-1,2-diol -> NADPH + H+ + 1,2-Naphthalenediol  (cytosol)

2. 2,2-Dichloroacetaldehyde:glutathione R-transferase, EC 2.5.1.18
   S-(2,2-Dichloro-1-hydroxy)ethyl glutathione -> GSH + 2,2-Dichloroacetaldehyde  (cytosol)

3. RX:glutathione R-transferase, EC 2.5.1.18
   GSH + (1R,2S)-Naphthalene epoxide -> (1R)-Hydroxy-(2R)-glutathionyl-1,2-dihydronaphthalene  (cytosol)

4. RX:glutathione R-transferase, EC 2.5.1.18
   GSH + (1S,2R)-Naphthalene epoxide -> (1R)-Glutathionyl-(2R)-hydroxy-1,2-dihydronaphthalene  (cytosol)

5. RX:glutathione R-transferase, EC 2.5.1.18
   GSH + (1S,2R)-Naphthalene epoxide -> (1S)-Hydroxy-(2S)-glutathionyl-1,2-dihydronaphthalene  (cytosol)

6. 1-Nitronaphthalene-7,8-oxide:glutathione R-transferase, EC 2.5.1.18
   GSH + 1-Nitronaphthalene-7,8-oxide -> 1-Nitro-7-hydroxy-8-glutathionyl-7,8-dihydronaphthalene  (cytosol)

7. 1-Nitronaphthalene-7,8-oxide:glutathione R-transferase, EC 2.5.1.18
   GSH + 1-Nitronaphthalene-7,8-oxide -> 1-Nitro-7-glutathionyl-8-hydroxy-7,8-dihydronaphthalene  (cytosol)

8. 1-Nitronaphthalene-5,6-oxide:glutathione R-transferase, EC 2.5.1.18
   GSH + 1-Nitronaphthalene-5,6-oxide -> 1-Nitro-5-hydroxy-6-glutathionyl-5,6-dihydronaphthalene  (cytosol)

9. 1-Nitronaphthalene-5,6-oxide:glutathione R-transferase, EC 2.5.1.18
   GSH + 1-Nitronaphthalene-5,6-oxide -> 1-Nitro-5-glutathionyl-6-hydroxy-5,6-dihydronaphthalene  (cytosol)

10. Bromobenzene-3,4-oxide:glutathione R-transferase, EC 2.5.1.18
   GSH + Bromobenzene-3,4-oxide <-> 3,4-Dihydro-3-hydroxy-4-S-glutathionyl bromobenzene  (cytosol)

11. Bromobenzene-2,3-oxide:glutathione R-transferase, EC 2.5.1.18
   GSH + Bromobenzene-2,3-oxide <-> 2,3-Dihydro-2-S-glutathionyl-3-hydroxy bromobenzene  (cytosol)

12. Benzo[a]pyrene-4,5-oxide:glutathione R-transferase, EC 2.5.1.18
   GSH + Benzo[a]pyrene-4,5-oxide -> 4,5-Dihydro-4-hydroxy-5-S-glutathionyl-benzo[a]pyrene  (cytosol)

13. Benzo[a]pyrene-7,8-diol:glutathione R-transferase, EC 2.5.1.18
   GSH + Benzo[a]pyrene-7,8-diol <-> H2O + 7,8-Dihydro-7-hydroxy-8-S-glutathionyl-benzo[a]pyrene  (cytosol)

14. 1,1-Dichloroethylene epoxide:glutathione R-transferase, EC 2.5.1.18
   GSH + 2,2-Dichlorooxirane <-> H+ + Cl- + 2-(S-Glutathionyl)acetyl chloride  (cytosol)

15. Chloroacetyl chloride:glutathione R-transferase, EC 2.5.1.18
   GSH + Chloroacetyl chloride <-> H+ + Cl- + S-(2-Chloroacetyl)glutathione  (cytosol)

16. Trichloroethene:glutathione R-transferase, EC 2.5.1.18
   GSH + TCE <-> H+ + Cl- + DCVG  (cytosol)

17. 2-(S-Glutathionyl)acetyl chloride:glutathione R-transferase, EC 2.5.1.18
   GSH + 2-(S-Glutathionyl)acetyl chloride <-> H+ + Cl- + 2-(S-Glutathionyl)acetyl glutathione  (cytosol)

18. 1,2-Dibromoethane:glutathione R-transferase, EC 2.5.1.18
   GSH + 1,2-Dibromoethane <-> H+ + 2 HBr + Glutathione episulfonium ion  (cytosol)

19. 2-Bromoacetaldehyde:glutathione R-transferase, EC 2.5.1.18
   GSH + 2-Bromoacetaldehyde <-> H+ + HBr + S-(Formylmethyl)glutathione  (cytosol)

Subsystem: Metabolism of xenobiotics by cytochrome P450